Metabolic pathways - Saccharomycodes ludwigii (part 3 of 7)
KEGG pathway slud01100
Organism: Saccharomycodes ludwigii (Eukaryotes > Fungi > Ascomycetes > Saccharomycetes)
Projected from a reference pathway through KEGG orthologs, so not all of it need apply to this organism.

Glycine cleavage system (module M00621, complete in this genome)
(4) From the substrate of step 2: Glycine + Tetrahydrofolate <=> Ammonia + 5,10-Methylenetetrahydrofolate. Glycine + Tetrahydrofolate + NAD+ <=> 5,10-Methylenetetrahydrofolate + Ammonia + CO2 + NADH + H+ (R01221, EC 1.4.1.27). Catalysed by glycine cleavage system P protein (glycine dehydrogenase): SCDLUD_001166; dihydrolipoyl dehydrogenase: SCDLUD_000692; glycine cleavage system T protein (aminomethyltransferase): SCDLUD_003617; glycine cleavage system H protein: SCDLUD_003347.

Leucine biosynthesis, 2-oxoisovalerate => 2-oxoisocaproate (module M00432, complete in this genome)
(1) 3-Methyl-2-oxobutanoic acid + Acetyl-CoA <=> alpha-Isopropylmalate. alpha-Isopropylmalate + CoA <=> Acetyl-CoA + 3-Methyl-2-oxobutanoic acid + H2O (R01213, EC 2.3.3.13). Catalysed by 2-isopropylmalate synthase: SCDLUD_002508, SCDLUD_002906.
(2) alpha-Isopropylmalate => (2R,3S)-3-Isopropylmalate. alpha-Isopropylmalate <=> 2-Isopropylmaleate + H2O (R03968, EC 4.2.1.33). Catalysed by 3-isopropylmalate dehydratase: SCDLUD_001491. Then: (2R,3S)-3-Isopropylmalate <=> 2-Isopropylmaleate + H2O (R04001, EC 4.2.1.33). Catalysed by 3-isopropylmalate dehydratase: SCDLUD_001491.
(3) (2R,3S)-3-Isopropylmalate <=> 4-Methyl-2-oxopentanoate. (2R,3S)-3-Isopropylmalate + NAD+ <=> (2S)-2-Isopropyl-3-oxosuccinate + NADH + H+ (R04426, EC 1.1.1.85). Catalysed by 3-isopropylmalate dehydrogenase: SCDLUD_003474. Then: 4-Methyl-2-oxopentanoate + CO2 <=> (2S)-2-Isopropyl-3-oxosuccinate (R01652). Non-enzymatic.

Fatty acid biosynthesis, initiation (module M00082, complete in this genome)
(1) Acetyl-CoA <=> Malonyl-CoA. ATP + Acetyl-CoA + HCO3- <=> ADP + Orthophosphate + Malonyl-CoA (R00742, EC 6.4.1.2). Catalysed by acetyl-CoA carboxylase / biotin carboxylase 1: SCDLUD_001209.
(2) Malonyl-CoA <=> Malonyl-[acyl-carrier protein]. Malonyl-CoA + Acyl-carrier protein <=> CoA + Malonyl-[acyl-carrier protein] (R01626, EC 2.3.1.86). Catalysed by fatty acid synthase subunit beta, fungi type: SCDLUD_004286.
(3) From the substrate of step 1: Acetyl-CoA <=> Acetyl-[acyl-carrier protein]. Acetyl-CoA + Acyl-carrier protein <=> CoA + Acetyl-[acyl-carrier protein] (R01624, EC 2.3.1.86). Catalysed by fatty acid synthase subunit beta, fungi type: SCDLUD_004286.
(4) Acetyl-[acyl-carrier protein] + Malonyl-[acyl-carrier protein] <=> Acetoacetyl-[acp]. Reaction R04355 (SCDLUD_001146, SCDLUD_002874, SCDLUD_000347), as in step 1 of module M00083.

UDP-GlcNAc biosynthesis, eukaryotes, Fru-6P => UDP-GlcNAc (module M00892, complete in this genome)
(1) D-Fructose 6-phosphate <=> D-Glucosamine 6-phosphate. L-Glutamine + D-Fructose 6-phosphate <=> L-Glutamate + D-Glucosamine 6-phosphate (R00768, EC 2.6.1.16). Catalysed by glutamine---fructose-6-phosphate transaminase (isomerizing): SCDLUD_004027.
(2) D-Glucosamine 6-phosphate <=> N-Acetyl-D-glucosamine 6-phosphate. Acetyl-CoA + D-Glucosamine 6-phosphate <=> CoA + N-Acetyl-D-glucosamine 6-phosphate (R02058, EC 2.3.1.4). Catalysed by glucosamine-phosphate N-acetyltransferase: SCDLUD_000690.
(3) N-Acetyl-D-glucosamine 6-phosphate <=> N-Acetyl-alpha-D-glucosamine 1-phosphate (R08193, EC 5.4.2.3). Catalysed by phosphoacetylglucosamine mutase: SCDLUD_000954.
(4) N-Acetyl-alpha-D-glucosamine 1-phosphate <=> UDP-N-acetyl-alpha-D-glucosamine. UTP + N-Acetyl-alpha-D-glucosamine 1-phosphate <=> Diphosphate + UDP-N-acetyl-alpha-D-glucosamine (R00416, EC 2.7.7.23). Catalysed by UDP-N-acetylglucosamine/UDP-N-acetylgalactosamine diphosphorylase: SCDLUD_002653.

Proline metabolism (module M00972, complete in this genome)
(1) L-Ornithine <=> L-Glutamate 5-semialdehyde. L-Ornithine + 2-Oxoglutarate <=> L-Glutamate 5-semialdehyde + L-Glutamate (R00667, EC 2.6.1.13). Catalysed by ornithine--oxo-acid transaminase: SCDLUD_004324.
(2) L-Glutamate 5-semialdehyde <=> (S)-1-Pyrroline-5-carboxylate. L-Glutamate 5-semialdehyde <=> (S)-1-Pyrroline-5-carboxylate + H2O (R03314). Non-enzymatic.
(3) (S)-1-Pyrroline-5-carboxylate <=> L-Proline. L-Proline + NAD+ <=> (S)-1-Pyrroline-5-carboxylate + NADH + H+ (R01248, EC 1.5.1.2). Catalysed by pyrroline-5-carboxylate reductase: SCDLUD_000053. Alternatively: L-Proline + NADP+ <=> (S)-1-Pyrroline-5-carboxylate + NADPH + H+ (R01251, EC 1.5.1.2). Catalysed by pyrroline-5-carboxylate reductase: SCDLUD_000053.
(4) L-Proline <=> (S)-1-Pyrroline-5-carboxylate. L-Proline + Quinone <=> (S)-1-Pyrroline-5-carboxylate + Hydroquinone (R01253, EC 1.5.5.2). Catalysed by proline dehydrogenase: SCDLUD_001791.

Serine biosynthesis, glycerate-3P => serine (module M00020, complete in this genome)
(1) 3-Phospho-D-glycerate <=> 3-Phosphonooxypyruvate. 3-Phospho-D-glycerate + NAD+ <=> 3-Phosphonooxypyruvate + NADH + H+ (R01513, EC 1.1.1.95). Catalysed by D-3-phosphoglycerate dehydrogenase / 2-oxoglutarate reductase: SCDLUD_000300.
(2) 3-Phosphonooxypyruvate <=> O-Phospho-L-serine. O-Phospho-L-serine + 2-Oxoglutarate <=> 3-Phosphonooxypyruvate + L-Glutamate (R04173, EC 2.6.1.52). Catalysed by phosphoserine aminotransferase: SCDLUD_000882.
(3) O-Phospho-L-serine <=> L-Serine. O-Phospho-L-serine + H2O <=> L-Serine + Orthophosphate (R00582, EC 3.1.3.3). Catalysed by phosphoserine phosphatase: SCDLUD_004461.

Phenylalanine biosynthesis, chorismate => phenylpyruvate => phenylalanine (module M00024, complete in this genome)
(1) Chorismate <=> Prephenate (R01715, EC 5.4.99.5). Catalysed by chorismate mutase: SCDLUD_000709.
(2) Prephenate <=> Phenylpyruvate. Prephenate <=> Phenylpyruvate + H2O + CO2 (R01373, EC 4.2.1.51). Catalysed by prephenate dehydratase: SCDLUD_005008.
(3) Phenylpyruvate <=> L-Phenylalanine. L-Phenylalanine + 2-Oxoglutarate <=> Phenylpyruvate + L-Glutamate (R00694, EC 2.6.1.1, 2.6.1.5, 2.6.1.57, 2.6.1.9). Catalysed by histidinol-phosphate aminotransferase: SCDLUD_002791; aromatic amino acid aminotransferase I / 2-aminoadipate transaminase: SCDLUD_001488, SCDLUD_002357; aspartate aminotransferase, cytoplasmic: SCDLUD_003978.

Tyrosine biosynthesis, chorismate => HPP => tyrosine (module M00025, complete in this genome)
(1) Chorismate <=> Prephenate. Reaction R01715 (SCDLUD_000709), as in step 1 of module M00024.
(2) Prephenate <=> 3-(4-Hydroxyphenyl)pyruvate. Prephenate + NADP+ <=> 3-(4-Hydroxyphenyl)pyruvate + CO2 + NADPH + H+ (R01730, EC 1.3.1.13). Catalysed by prephenate dehydrogenase (NADP+): SCDLUD_002068.
(3) 3-(4-Hydroxyphenyl)pyruvate <=> L-Tyrosine. L-Tyrosine + 2-Oxoglutarate <=> 3-(4-Hydroxyphenyl)pyruvate + L-Glutamate (R00734, EC 2.6.1.1, 2.6.1.5, 2.6.1.57, 2.6.1.9). Catalysed by histidinol-phosphate aminotransferase: SCDLUD_002791; aromatic amino acid aminotransferase I / 2-aminoadipate transaminase: SCDLUD_001488, SCDLUD_002357; aspartate aminotransferase, cytoplasmic: SCDLUD_003978.

C10-C20 isoprenoid biosynthesis, non-plant eukaryotes (module M00367, complete in this genome)
(1) Dimethylallyl diphosphate + Isopentenyl diphosphate <=> Geranyl diphosphate. Dimethylallyl diphosphate + Isopentenyl diphosphate <=> Diphosphate + Geranyl diphosphate (R01658, EC 2.5.1.1). Catalysed by farnesyl diphosphate synthase: SCDLUD_003966; geranylgeranyl diphosphate synthase, type III: SCDLUD_002007.
(2) Geranyl diphosphate + Isopentenyl diphosphate <=> trans,trans-Farnesyl diphosphate. Geranyl diphosphate + Isopentenyl diphosphate <=> Diphosphate + trans,trans-Farnesyl diphosphate (R02003, EC 2.5.1.10). Catalysed by farnesyl diphosphate synthase: SCDLUD_003966; geranylgeranyl diphosphate synthase, type III: SCDLUD_002007.
(3) trans,trans-Farnesyl diphosphate + Isopentenyl diphosphate <=> Geranylgeranyl diphosphate. trans,trans-Farnesyl diphosphate + Isopentenyl diphosphate <=> Diphosphate + Geranylgeranyl diphosphate (R02061, EC 2.5.1.29). Catalysed by geranylgeranyl diphosphate synthase, type III: SCDLUD_002007.

Proline biosynthesis, glutamate => proline (module M00015, complete in this genome)
(1) L-Glutamate <=> L-Glutamyl 5-phosphate. ATP + L-Glutamate <=> ADP + L-Glutamyl 5-phosphate (R00239, EC 2.7.2.11). Catalysed by glutamate 5-kinase: SCDLUD_004626.
(2) L-Glutamyl 5-phosphate <=> L-Glutamate 5-semialdehyde. L-Glutamate 5-semialdehyde + Orthophosphate + NADP+ <=> L-Glutamyl 5-phosphate + NADPH + H+ (R03313, EC 1.2.1.41). Catalysed by glutamate-5-semialdehyde dehydrogenase: SCDLUD_000473.
(3) L-Glutamate 5-semialdehyde <=> (S)-1-Pyrroline-5-carboxylate. L-Glutamate 5-semialdehyde <=> (S)-1-Pyrroline-5-carboxylate + H2O (R03314). Non-enzymatic.
(4) (S)-1-Pyrroline-5-carboxylate <=> L-Proline. Reaction R01251 (SCDLUD_000053), as in step 3 of module M00972.

Acylglycerol degradation (module M00098, complete in this genome)
(1) Triacylglycerol <=> 1,2-Diacyl-sn-glycerol. Triacylglycerol + H2O <=> 1,2-Diacyl-sn-glycerol + Fatty acid (R02250, EC 3.1.1.3). Catalysed by triacylglycerol lipase: SCDLUD_003913; TAG lipase / steryl ester hydrolase / phospholipase A2 / LPA acyltransferase: SCDLUD_005292; TAG lipase / lysophosphatidylethanolamine acyltransferase: SCDLUD_004434; lipase ATG15: SCDLUD_001233.
(2) 1,2-Diacyl-sn-glycerol <=> 1-Acylglycerol. 1,2-Diacyl-sn-glycerol + H2O <=> 1-Acylglycerol + Fatty acid (R02687, EC 3.1.1.3). Catalysed by triacylglycerol lipase: SCDLUD_003913; TAG lipase / steryl ester hydrolase / phospholipase A2 / LPA acyltransferase: SCDLUD_005292; TAG lipase / lysophosphatidylethanolamine acyltransferase: SCDLUD_004434; lipase ATG15: SCDLUD_001233.
(3) 1-Acylglycerol <=> Glycerol. 1-Acylglycerol + H2O <=> Glycerol + Fatty acid (R01351, EC 3.1.1.23). Catalysed by acylglycerol lipase: SCDLUD_004118; acylglycerol lipase: SCDLUD_002164.

UDP-Glc biosynthesis, Glc => UDP-Glc (module M00549, complete in this genome)
(1) alpha-D-Glucose <=> alpha-D-Glucose 6-phosphate. Reaction R01786 (SCDLUD_002238, SCDLUD_002249, SCDLUD_003839), as in step 1 of module M00001.
(2) alpha-D-Glucose 6-phosphate <=> D-Glucose 1-phosphate. D-Glucose 1-phosphate <=> alpha-D-Glucose 6-phosphate (R00959, EC 5.4.2.2). Catalysed by phosphoglucomutase: SCDLUD_001266, SCDLUD_004017.
(3) D-Glucose 1-phosphate <=> UDP-glucose. UTP + D-Glucose 1-phosphate <=> Diphosphate + UDP-glucose (R00289, EC 2.7.7.9). Catalysed by UTP--glucose-1-phosphate uridylyltransferase: SCDLUD_005247.

Phosphatidylcholine (PC) biosynthesis, choline => PC (module M00090, complete in this genome)
(1) Choline <=> Choline phosphate. ATP + Choline <=> ADP + Choline phosphate (R01021, EC 2.7.1.32). Catalysed by choline kinase: SCDLUD_001771.
(2) Choline phosphate <=> CDP-choline. CTP + Choline phosphate <=> Diphosphate + CDP-choline (R01890, EC 2.7.7.15). Catalysed by choline-phosphate cytidylyltransferase: SCDLUD_004842.
(3) CDP-choline <=> Phosphatidylcholine. CDP-choline + 1,2-Diacyl-sn-glycerol <=> CMP + Phosphatidylcholine (R01321, EC 2.7.8.2). Catalysed by diacylglycerol cholinephosphotransferase: SCDLUD_002871.

Phosphatidylcholine (PC) biosynthesis, PE => PC (module M00091, complete in this genome)
(1) Phosphatidylethanolamine <=> Phosphatidyl-N-methylethanolamine. S-Adenosyl-L-methionine + Phosphatidylethanolamine <=> S-Adenosyl-L-homocysteine + Phosphatidyl-N-methylethanolamine (R02056, EC 2.1.1.17). Catalysed by phosphatidylethanolamine/phosphatidyl-N-methylethanolamine N-methyltransferase: SCDLUD_000407.
(2) Phosphatidyl-N-methylethanolamine <=> Phosphatidyl-N-dimethylethanolamine. S-Adenosyl-L-methionine + Phosphatidyl-N-methylethanolamine <=> S-Adenosyl-L-homocysteine + Phosphatidyl-N-dimethylethanolamine (R03424, EC 2.1.1.71). Catalysed by phosphatidylethanolamine/phosphatidyl-N-methylethanolamine N-methyltransferase: SCDLUD_000407.
(3) Phosphatidyl-N-dimethylethanolamine <=> Phosphatidylcholine. S-Adenosyl-L-methionine + Phosphatidyl-N-dimethylethanolamine <=> S-Adenosyl-L-homocysteine + Phosphatidylcholine (R01320, EC 2.1.1.71). Catalysed by phosphatidylethanolamine/phosphatidyl-N-methylethanolamine N-methyltransferase: SCDLUD_000407.

Phosphatidylethanolamine (PE) biosynthesis, PA => PS => PE (module M00093, complete in this genome)
(1) Phosphatidate <=> CDP-diacylglycerol. CTP + Phosphatidate <=> Diphosphate + CDP-diacylglycerol (R01799, EC 2.7.7.41). Catalysed by phosphatidate cytidylyltransferase: SCDLUD_002549.
(2) CDP-diacylglycerol <=> Phosphatidylserine. CDP-diacylglycerol + L-Serine <=> CMP + Phosphatidylserine (R01800, EC 2.7.8.8). Catalysed by CDP-diacylglycerol---serine O-phosphatidyltransferase: SCDLUD_002355.
(3) Phosphatidylserine <=> Phosphatidylethanolamine. Phosphatidylserine <=> Phosphatidylethanolamine + CO2 (R02055, EC 4.1.1.65). Catalysed by phosphatidylserine decarboxylase: SCDLUD_002958.

Arginine biosynthesis, ornithine => arginine (module M00844, complete in this genome)
(1) Carbamoyl phosphate + L-Ornithine <=> L-Citrulline. Carbamoyl phosphate + L-Ornithine <=> Orthophosphate + L-Citrulline (R01398, EC 2.1.3.3). Catalysed by ornithine carbamoyltransferase: SCDLUD_003679.
(2) L-Citrulline + L-Aspartate <=> N-(L-Arginino)succinate. ATP + L-Citrulline + L-Aspartate <=> AMP + Diphosphate + N-(L-Arginino)succinate (R01954, EC 6.3.4.5). Catalysed by argininosuccinate synthase: SCDLUD_005139.
(3) N-(L-Arginino)succinate <=> L-Arginine + Fumarate. N-(L-Arginino)succinate <=> Fumarate + L-Arginine (R01086, EC 4.3.2.1). Catalysed by argininosuccinate lyase: SCDLUD_003457.

GDP-Man biosynthesis, Man => GDP-Man (module M01015, complete in this genome)
(1) D-Mannose <=> D-Mannose 6-phosphate. ATP + D-Mannose <=> ADP + D-Mannose 6-phosphate (R01326, EC 2.7.1.1). Catalysed by hexokinase: SCDLUD_002238, SCDLUD_002249, SCDLUD_003839.
(2) D-Mannose 6-phosphate <=> D-Mannose 1-phosphate (R01818, EC 5.4.2.8). Catalysed by phosphomannomutase: SCDLUD_000858.
(3) D-Mannose 1-phosphate <=> GDP-mannose. GTP + D-Mannose 1-phosphate <=> Diphosphate + GDP-mannose (R00885, EC 2.7.7.13). Catalysed by mannose-1-phosphate guanylyltransferase: SCDLUD_004237.

Cysteine biosynthesis, homocysteine + serine => cysteine (module M00338, complete in this genome)
(1) L-Serine + L-Homocysteine <=> L-Cystathionine. L-Serine + L-Homocysteine <=> L-Cystathionine + H2O (R01290, EC 4.2.1.22). Catalysed by cystathionine beta-synthase: SCDLUD_001440.
(2) L-Cystathionine <=> L-Cysteine. L-Cystathionine + H2O <=> L-Cysteine + Ammonia + 2-Oxobutanoate (R01001, EC 4.4.1.1). Catalysed by cystathionine gamma-lyase: SCDLUD_000497.

Sphingosine degradation (module M00100, complete in this genome)
(1) Sphingosine <=> Sphingosine 1-phosphate. Sphingosine + ATP <=> Sphingosine 1-phosphate + ADP (R01926, EC 2.7.1.91). Catalysed by sphingosine kinase: SCDLUD_000912.
(2) Sphingosine 1-phosphate <=> Ethanolamine phosphate. Sphingosine 1-phosphate <=> Ethanolamine phosphate + Hexadecenal (R06516, EC 4.1.2.27). Catalysed by sphinganine-1-phosphate aldolase: SCDLUD_004612.

Glycogen degradation, glycogen => glucose-6P (module M00855, complete in this genome)
(1) Starch <=> D-Glucose 1-phosphate. Starch + Orthophosphate <=> Amylose + D-Glucose 1-phosphate (R02111, EC 2.4.1.1). Catalysed by glycogen phosphorylase: SCDLUD_002359; glycogen debranching enzyme: SCDLUD_000007.
(2) D-Glucose 1-phosphate <=> D-Glucose 6-phosphate (R08639, EC 5.4.2.2). Catalysed by phosphoglucomutase: SCDLUD_001266, SCDLUD_004017.

Lipoic acid biosynthesis, eukaryotes, octanoyl-ACP => dihydrolipoyl-H (module M00882, complete in this genome)
(1) Octanoyl-[acp] <=> [Glycine cleavage system H]-N6-octanoyl-L-lysine. Octanoyl-[acp] + Glycine cleavage system H <=> [Glycine cleavage system H]-N6-octanoyl-L-lysine + Acyl-carrier protein (R12428, EC 2.3.1.181). Catalysed by lipoyl(octanoyl) transferase 2: SCDLUD_001878.
(2) [Glycine cleavage system H]-N6-octanoyl-L-lysine <=> Dihydrolipoylprotein. [Glycine cleavage system H]-N6-octanoyl-L-lysine + [Fe-S] cluster scaffold protein carrying a [4Fe-4S]2+ cluster + 2 S-Adenosyl-L-methionine + 2 Reduced [2Fe-2S] ferredoxin + 8 H+ <=> Dihydrolipoylprotein + [Fe-S] cluster scaffold protein + 2 Hydrogen sulfide + 4 Fe2+ + 2 L-Methionine + 2 5'-Deoxyadenosine + 2 Oxidized [2Fe-2S] ferredoxin (R12424, EC 2.8.1.8). Catalysed by lipoyl synthase: SCDLUD_002079.

Ergocalciferol biosynthesis, FPP => ergosterol/ergocalciferol (module M00102, partly present)
(1) trans,trans-Farnesyl diphosphate <=> Presqualene diphosphate. 2 trans,trans-Farnesyl diphosphate <=> Diphosphate + Presqualene diphosphate (R00702, EC 2.5.1.21). Catalysed by farnesyl-diphosphate farnesyltransferase: SCDLUD_001249.
(2) Presqualene diphosphate <=> Squalene. Presqualene diphosphate + NADPH + H+ <=> Diphosphate + Squalene + NADP+ (R02872, EC 2.5.1.21). Catalysed by farnesyl-diphosphate farnesyltransferase: SCDLUD_001249.
(3) Squalene <=> (S)-2,3-Epoxysqualene. Squalene + Oxygen + [Reduced NADPH---hemoprotein reductase] <=> (S)-2,3-Epoxysqualene + [Oxidized NADPH---hemoprotein reductase] + H2O (R02874, EC 1.14.14.17). Catalysed by squalene monooxygenase: SCDLUD_004479.
(4) (S)-2,3-Epoxysqualene <=> Lanosterol (R03199, EC 5.4.99.7). Catalysed by lanosterol synthase: SCDLUD_004580.
(5) Lanosterol <=> 4,4-Dimethyl-5alpha-cholesta-8,14,24-trien-3beta-ol. Lanosterol + 3 [Reduced NADPH---hemoprotein reductase] + 3 Oxygen <=> 4,4-Dimethyl-5alpha-cholesta-8,14,24-trien-3beta-ol + Formate + 3 [Oxidized NADPH---hemoprotein reductase] + 4 H2O (R05640, EC 1.14.14.154). Catalysed by sterol 14alpha-demethylase: SCDLUD_004912.
(6) 4,4-Dimethyl-5alpha-cholesta-8,14,24-trien-3beta-ol <=> 14-Demethyllanosterol. 14-Demethyllanosterol + NADP+ <=> 4,4-Dimethyl-5alpha-cholesta-8,14,24-trien-3beta-ol + NADPH + H+ (R05639, EC 1.3.1.70). Catalysed by Delta14-sterol reductase: SCDLUD_002574.
(7) 14-Demethyllanosterol <=> 4alpha-Methylzymosterol-4-carboxylate. 14-Demethyllanosterol + 6 Ferrocytochrome b5 + 3 Oxygen + 6 H+ <=> 4alpha-Methylzymosterol-4-carboxylate + 6 Ferricytochrome b5 + 4 H2O (R07509, EC 1.14.18.9). Catalysed by methylsterol monooxygenase: SCDLUD_005258.
(8) 4alpha-Methylzymosterol-4-carboxylate <=> 3-Keto-4-methylzymosterol. 4alpha-Methylzymosterol-4-carboxylate + NADP+ <=> 3-Keto-4-methylzymosterol + NADPH + H+ + CO2 (R07494, EC 1.1.1.170). Catalysed by sterol-4alpha-carboxylate 3-dehydrogenase (decarboxylating): SCDLUD_001511.
(9) 3-Keto-4-methylzymosterol <=> 4alpha-Methylzymosterol. Reaction R07495. No gene is listed for this step.
(10) 4alpha-Methylzymosterol <=> 4alpha-Carboxy-5alpha-cholesta-8,24-dien-3beta-ol. 4alpha-Methylzymosterol + 6 Ferrocytochrome b5 + 3 Oxygen + 6 H+ <=> 4alpha-Carboxy-5alpha-cholesta-8,24-dien-3beta-ol + 6 Ferricytochrome b5 + 4 H2O (R12403, EC 1.14.18.9). Catalysed by methylsterol monooxygenase: SCDLUD_005258.
(11) 4alpha-Carboxy-5alpha-cholesta-8,24-dien-3beta-ol <=> Zymosterone. 4alpha-Carboxy-5alpha-cholesta-8,24-dien-3beta-ol + NADP+ <=> Zymosterone + NADPH + H+ + CO2 (R12404, EC 1.1.1.170). Catalysed by sterol-4alpha-carboxylate 3-dehydrogenase (decarboxylating): SCDLUD_001511.
(12) Zymosterone <=> Zymosterol. Reaction R12405. No gene is listed for this step.
(13) Zymosterol <=> Fecosterol. S-Adenosyl-L-methionine + Zymosterol <=> S-Adenosyl-L-homocysteine + Fecosterol (R04427, EC 2.1.1.41). Catalysed by sterol 24-C-methyltransferase: SCDLUD_003309.
(14) Fecosterol <=> Episterol (R07497). Catalysed by C-8 sterol isomerase: SCDLUD_001197.
(15) Episterol <=> 5-Dehydroepisterol. Episterol + 2 Ferrocytochrome b5 + Oxygen + 2 H+ <=> 5-Dehydroepisterol + 2 Ferricytochrome b5 + 2 H2O (R07491, EC 1.14.19.20). Catalysed by Delta7-sterol 5-desaturase: SCDLUD_000666.
(16) 5-Dehydroepisterol <=> Ergosta-5,7,22,24(28)-tetraen-3beta-ol. 5-Dehydroepisterol + NADPH + H+ + Oxygen <=> Ergosta-5,7,22,24(28)-tetraen-3beta-ol + NADP+ + 2 H2O (R07506, EC 1.14.19.41). Catalysed by sterol 22-desaturase: SCDLUD_004216.
(17) Ergosta-5,7,22,24(28)-tetraen-3beta-ol <=> Ergosterol. Ergosterol + NADP+ <=> Ergosta-5,7,22,24(28)-tetraen-3beta-ol + NADPH + H+ (R05641, EC 1.3.1.71). Catalysed by Delta24(24(1))-sterol reductase: SCDLUD_001495.
(18) Ergosterol <=> Vitamin D2. Ergosterol + hn <=> Vitamin D2 (R03677). Non-enzymatic.

N-glycan precursor biosynthesis (module M00055, partly present)
(1) Dolichyl phosphate <=> N-Acetyl-D-glucosaminyldiphosphodolichol. UDP-N-acetyl-alpha-D-glucosamine + Dolichyl phosphate <=> UMP + N-Acetyl-D-glucosaminyldiphosphodolichol (R05969, EC 2.7.8.15). Catalysed by UDP-N-acetylglucosamine--dolichyl-phosphate N-acetylglucosaminephosphotransferase: SCDLUD_001035.
(2) N-Acetyl-D-glucosaminyldiphosphodolichol <=> N,N'-Chitobiosyldiphosphodolichol. Reaction R05970. No gene is listed for this step.
(3) N,N'-Chitobiosyldiphosphodolichol <=> (GlcNAc)2 (Man)1 (PP-Dol)1. GDP-D-mannose + N,N'-Chitobiosyldiphosphodolichol <=> GDP + G00003 (R05972, EC 2.4.1.142). Catalysed by beta-1,4-mannosyltransferase: SCDLUD_000575.
(4) (GlcNAc)2 (Man)1 (PP-Dol)1 <=> (GlcNAc)2 (Man)2 (PP-Dol)1. GDP-D-mannose + G00003 <=> GDP + G00004 (R05973, EC 2.4.1.132). Catalysed by alpha-1,3/alpha-1,6-mannosyltransferase: SCDLUD_001106.
(5) (GlcNAc)2 (Man)2 (PP-Dol)1 <=> (GlcNAc)2 (Man)3 (PP-Dol)1. GDP-D-mannose + G00004 <=> GDP + G00005 (R06238, EC 2.4.1.257). Catalysed by alpha-1,3/alpha-1,6-mannosyltransferase: SCDLUD_001106.
(6) (GlcNAc)2 (Man)3 (PP-Dol)1 <=> (GlcNAc)2 (Man)4 (PP-Dol)1. G00005 + GDP-D-mannose <=> G10526 + GDP (R06127, EC 2.4.1.131). Catalysed by alpha-1,2-mannosyltransferase: SCDLUD_002776.
(7) (GlcNAc)2 (Man)4 (PP-Dol)1 <=> (GlcNAc)2 (Man)5 (PP-Dol)1. G10526 + GDP-D-mannose <=> G00006 + GDP (R06128, EC 2.4.1.131). Catalysed by alpha-1,2-mannosyltransferase: SCDLUD_002776.
(8) (GlcNAc)2 (Man)5 (PP-Dol)1 <=> (GlcNAc)2 (Man)6 (PP-Dol)1. Dolichyl phosphate D-mannose + G00006 <=> Dolichyl phosphate + G10595 (R06258, EC 2.4.1.258). Catalysed by alpha-1,3-mannosyltransferase: SCDLUD_000157.
(9) (GlcNAc)2 (Man)6 (PP-Dol)1 <=> (GlcNAc)2 (Man)7 (PP-Dol)1. Dolichyl phosphate D-mannose + G10595 <=> Dolichyl phosphate + G10596 (R06259, EC 2.4.1.259). Catalysed by alpha-1,2-mannosyltransferase: SCDLUD_003021.
(10) (GlcNAc)2 (Man)7 (PP-Dol)1 <=> (GlcNAc)2 (Man)8 (PP-Dol)1. Dolichyl phosphate D-mannose + G10596 <=> Dolichyl phosphate + G10597 (R06260, EC 2.4.1.260). Catalysed by alpha-1,6-mannosyltransferase: SCDLUD_003737.
(11) (GlcNAc)2 (Man)8 (PP-Dol)1 <=> (GlcNAc)2 (Man)9 (PP-Dol)1. Dolichyl phosphate D-mannose + G10597 <=> Dolichyl phosphate + G00007 (R06261, EC 2.4.1.261). Catalysed by alpha-1,2-mannosyltransferase: SCDLUD_003021.
(12) From the substrate of step 1: Dolichyl phosphate <=> Dolichyl beta-D-glucosyl phosphate. UDP-glucose + Dolichyl phosphate <=> UDP + Dolichyl beta-D-glucosyl phosphate (R01005, EC 2.4.1.117). Catalysed by dolichyl-phosphate beta-glucosyltransferase: SCDLUD_001143.
(13) Dolichyl beta-D-glucosyl phosphate + (GlcNAc)2 (Man)9 (PP-Dol)1 <=> (Glc)1 (GlcNAc)2 (Man)9 (PP-Dol)1. Dolichyl D-glucosyl phosphate + G00007 <=> Dolichyl phosphate + G10598 (R06262, EC 2.4.1.267). Catalysed by alpha-1,3-glucosyltransferase: SCDLUD_000941.
(14) (Glc)1 (GlcNAc)2 (Man)9 (PP-Dol)1 <=> (Glc)2 (GlcNAc)2 (Man)9 (PP-Dol)1. Dolichyl D-glucosyl phosphate + G10598 <=> Dolichyl phosphate + G10599 (R06263, EC 2.4.1.265). Catalysed by alpha-1,3-glucosyltransferase: SCDLUD_003143.
(15) (Glc)2 (GlcNAc)2 (Man)9 (PP-Dol)1 <=> (Glc)3 (GlcNAc)2 (Man)9 (PP-Dol)1. Dolichyl D-glucosyl phosphate + G10599 <=> Dolichyl phosphate + G00008 (R06264, EC 2.4.1.256). Catalysed by alpha-1,2-glucosyltransferase: SCDLUD_004496.

Tetrahydrofolate biosynthesis, GTP => THF (module M00126, partly present)
(1) GTP <=> Formamidopyrimidine nucleoside triphosphate. GTP + H2O <=> Formamidopyrimidine nucleoside triphosphate (R00428, EC 3.5.4.16). Catalysed by GTP cyclohydrolase IA: SCDLUD_004862.
(2) Formamidopyrimidine nucleoside triphosphate <=> 2,5-Diaminopyrimidine nucleoside triphosphate. Formamidopyrimidine nucleoside triphosphate + H2O <=> 2,5-Diaminopyrimidine nucleoside triphosphate + Formate (R05046, EC 3.5.4.16). Catalysed by GTP cyclohydrolase IA: SCDLUD_004862.
(3) 2,5-Diaminopyrimidine nucleoside triphosphate <=> 2,5-Diamino-6-(5'-triphosphoryl-3',4'-trihydroxy-2'-oxopentyl)-amino-4-oxopyrimidine (R05048, EC 3.5.4.16). Catalysed by GTP cyclohydrolase IA: SCDLUD_004862.
(4) 2,5-Diamino-6-(5'-triphosphoryl-3',4'-trihydroxy-2'-oxopentyl)-amino-4-oxopyrimidine <=> 7,8-Dihydroneopterin 3'-triphosphate. 7,8-Dihydroneopterin 3'-triphosphate + H2O <=> 2,5-Diamino-6-(5'-triphosphoryl-3',4'-trihydroxy-2'-oxopentyl)-amino-4-oxopyrimidine (R04639, EC 3.5.4.16). Catalysed by GTP cyclohydrolase IA: SCDLUD_004862.
(5) 7,8-Dihydroneopterin 3'-triphosphate <=> Dihydroneopterin phosphate. Reaction R04638. No gene is listed for this step.
(6) Dihydroneopterin phosphate <=> 7,8-Dihydroneopterin. Reaction R04621. No gene is listed for this step.
* Alternative to steps 5-6: 7,8-Dihydroneopterin 3'-triphosphate <=> 7,8-Dihydroneopterin. 7,8-Dihydroneopterin 3'-triphosphate + 3 H2O <=> 7,8-Dihydroneopterin + 3 Orthophosphate (R04620, EC 3.1.3.1). Catalysed by alkaline phosphatase: SCDLUD_001969.
(7) 7,8-Dihydroneopterin <=> 6-(Hydroxymethyl)-7,8-dihydropterin. 7,8-Dihydroneopterin <=> Glycolaldehyde + 6-(Hydroxymethyl)-7,8-dihydropterin (R03504, EC 4.1.2.25). Catalysed by dihydroneopterin aldolase / 2-amino-4-hydroxy-6-hydroxymethyldihydropteridine diphosphokinase / dihydropteroate synthase: SCDLUD_003916.
(8) 6-(Hydroxymethyl)-7,8-dihydropterin <=> 6-Hydroxymethyl-7,8-dihydropterin diphosphate. ATP + 6-(Hydroxymethyl)-7,8-dihydropterin <=> AMP + 6-Hydroxymethyl-7,8-dihydropterin diphosphate (R03503, EC 2.7.6.3). Catalysed by dihydroneopterin aldolase / 2-amino-4-hydroxy-6-hydroxymethyldihydropteridine diphosphokinase / dihydropteroate synthase: SCDLUD_003916.
(9) From the product of step 7: 6-(Hydroxymethyl)-7,8-dihydropterin <=> Dihydropteroate. 6-(Hydroxymethyl)-7,8-dihydropterin + 4-Aminobenzoate <=> Dihydropteroate + H2O (R03066, EC 2.5.1.15). Catalysed by dihydroneopterin aldolase / 2-amino-4-hydroxy-6-hydroxymethyldihydropteridine diphosphokinase / dihydropteroate synthase: SCDLUD_003916.
(10) From the product of step 8: 6-Hydroxymethyl-7,8-dihydropterin diphosphate <=> Dihydropteroate. 6-Hydroxymethyl-7,8-dihydropterin diphosphate + 4-Aminobenzoate <=> Diphosphate + Dihydropteroate (R03067, EC 2.5.1.15). Catalysed by dihydroneopterin aldolase / 2-amino-4-hydroxy-6-hydroxymethyldihydropteridine diphosphokinase / dihydropteroate synthase: SCDLUD_003916.
(11) Dihydropteroate <=> Dihydrofolate. ATP + Dihydropteroate + L-Glutamate <=> ADP + Orthophosphate + Dihydrofolate (R02237, EC 6.3.2.12, 6.3.2.17). Catalysed by folylpolyglutamate synthase: SCDLUD_002150; dihydrofolate synthase: SCDLUD_003993.
(12) Dihydrofolate <=> Tetrahydrofolate. Tetrahydrofolate + NAD+ <=> Dihydrofolate + NADH + H+ (R00936, EC 1.5.1.3). Catalysed by dihydrofolate reductase: SCDLUD_002139. Alternatively: Tetrahydrofolate + NADP+ <=> Dihydrofolate + NADPH + H+ (R00939, EC 1.5.1.3). Catalysed by dihydrofolate reductase: SCDLUD_002139.

GPI-anchor biosynthesis, core oligosaccharide (module M00065, partly present)
(1) 1-Phosphatidyl-D-myo-inositol <=> (GlcNAc)1 (Ino-P)1. UDP-N-acetyl-D-glucosamine + 1-Phosphatidyl-D-myo-inositol <=> UDP + G00143 (R05916, EC 2.4.1.198). Catalysed by phosphatidylinositol N-acetylglucosaminyltransferase subunit A: SCDLUD_002187.
(2) (GlcNAc)1 (Ino-P)1 <=> (GlcN)1 (Ino-P)1. Reaction R05917. No gene is listed for this step.
(3) (GlcN)1 (Ino-P)1 <=> (GlcN)1 (Ino(acyl)-P)1. G00144 + Palmitoyl-CoA <=> G00145 + CoA (R05918, EC 2.3.-.-). Catalysed by glucosaminylphosphatidylinositol acyltransferase: SCDLUD_003675.
(4) (GlcN)1 (Ino(acyl)-P)1 <=> (GlcN)1 (Ino(acyl)-P)1 (Man)1. Dolichyl phosphate D-mannose + G00145 <=> Dolichyl phosphate + G00146 (R05919, EC 2.4.1.-). Catalysed by GPI mannosyltransferase 1 subunit M: SCDLUD_004452.
(5) (GlcN)1 (Ino(acyl)-P)1 (Man)1 <=> (GlcN)1 (Ino(acyl)-P)1 (Man)2. G00146 + Dolichyl phosphate D-mannose <=> G13128 + Dolichyl phosphate (R12350, EC 2.4.1.-). Catalysed by GPI mannosyltransferase 2: SCDLUD_002532; GPI mannosyltransferase 2 subunit PGA1: SCDLUD_002843.
(6) (GlcN)1 (Ino(acyl)-P)1 (Man)2 <=> (GlcN)1 (Ino(acyl)-P)1 (Man)2 (EtN)1 (P)1. G13128 + Phosphatidylethanolamine <=> G00148 + 1,2-Diacyl-sn-glycerol (R12351, EC 2.7.-.-). Catalysed by GPI ethanolamine phosphate transferase 1: SCDLUD_002410.
(7) (GlcN)1 (Ino(acyl)-P)1 (Man)2 (EtN)1 (P)1 <=> (GlcN)1 (Ino(acyl)-P)1 (Man)3 (EtN)1 (P)1. Dolichyl phosphate D-mannose + G00148 <=> Dolichyl phosphate + G00149 (R05922, EC 2.4.1.-). Catalysed by GPI mannosyltransferase 3: SCDLUD_002700.
(8) (GlcN)1 (Ino(acyl)-P)1 (Man)3 (EtN)1 (P)1 <=> (GlcN)1 (Ino(acyl)-P)1 (Man)3 (EtN)2 (P)2. Phosphatidylethanolamine + G00149 <=> 1,2-Diacyl-sn-glycerol + G13044 (R08107, EC 2.7.-.-). Catalysed by GPI ethanolamine phosphate transferase 2/3 subunit F: SCDLUD_004629; GPI ethanolamine phosphate transferase 3 subunit O: SCDLUD_001354.
(9) (GlcN)1 (Ino(acyl)-P)1 (Man)3 (EtN)2 (P)2 <=> (GlcN)1 (Ino(acyl)-P)1 (Man)3 (EtN)3 (P)3. Phosphatidylethanolamine + G13044 <=> 1,2-Diacyl-sn-glycerol + G13152 (R12702, EC 2.7.-.-). Catalysed by GPI ethanolamine phosphate transferase 2/3 subunit F: SCDLUD_004629; ethanolamine phosphate transferase 2 subunit G: SCDLUD_003557.

Photorespiration (module M00532, partly present)
(1) D-Ribulose 1,5-bisphosphate <=> 2-Phosphoglycolate + 3-Phospho-D-glycerate. Reaction R03140. No gene is listed for this step.
(2) 2-Phosphoglycolate <=> Glycolate. Reaction R01334. No gene is listed for this step.
(3) Glycolate + Oxygen <=> Glyoxylate + Hydrogen peroxide. Reaction R00475. No gene is listed for this step.
(4) Hydrogen peroxide => Oxygen. 2 Hydrogen peroxide <=> Oxygen + 2 H2O (R00009, EC 1.11.1.6). Catalysed by catalase: SCDLUD_001962, SCDLUD_002491.
